One subsystem of Brevibacterium_linens_Metacyc (JunGeng/Microbiota-D3), a genome-scale metabolic model of Brevibacterium linens: 3 reactions and 5 genes.

reaction | equation | compartment | EC | gene rule | PMID
5-hydroxy-3-[(3aS,4S,5R,7aS)-7a-methyl-1,5-dioxo-octahydro-1H-inden-4-yl]propanoyl-CoA dehydrogenase | an oxidized electron carrier + 5-hydroxy-3-[(3aS,4S,5R,7aS)-7a-methyl-1,5-dioxo-octahydro-1H-inden-4-yl]propanoyl-CoA → (2E)-3-[(3aS,4S,5R,7aS)-5-hydroxy-7a-methyl-1-oxo-octahydro-1H-inden-4-yl]prop-2-enoyl-CoA + A(H2) | system | - | WP_062862583.1 | 21901092
3-[(3aS,4S,7aS)-7a-methyl-1,5-dioxo-octahydro-1H-inden-4-yl]propanoyl:CoA ligase;acyl-CoA synthetase | ATP + coenzyme A + 3-[(3aS,4S,7aS)-7a-methyl-1,5-dioxo-octahydro-1H-inden-4-yl]propanoate → AMP + 3-[(3aS,4S,7aS)-7a-methyl-1,5-dioxo-octahydro-1H-inden-4-yl]propanoyl-CoA + diphosphate | system | 6.2.1.41 | WP_062860825.1 or WP_062861364.1 or WP_062861609.1 | -
9-carboxy-5-methyl-4,8-dioxononanoyl-CoA thiolase | coenzyme A + 9-carboxy-6-methyl-3,7-dioxononanoyl-CoA → acetyl-CoA + 7-carboxy-4-methyl-5-oxoheptanoyl-CoA | system | 2.3.1.16 | WP_062860827.1 | -

Genes: WP_062862583.1, WP_062860825.1, WP_062861364.1, WP_062861609.1, WP_062860827.1

Subsystem: androstenedione degradation